One subsystem of 1009464.3 (emmamglass/bacterialvaginosis_interactions), a genome-scale metabolic model of Gardnerella vaginalis HMP9231: 9 reactions and 7 genes.
The model file names no subsystems; reactions are grouped by the subsystem or pathway that their identifiers have in BiGG, VMH, KEGG or MetaCyc, so a group may be only a fragment of its pathway.
Gene identifiers with a prefix, such as gvh:HMPREF9231_0081, appear to be sequence matches in KEGG and can belong to other species.

1. (R)-Pantoate:NADP+ 2-oxidoreductase, EC 1.1.1.169
   Pantoate + NADP <-> 2-Dehydropantoate + NADPH + H+  (cytosol)
   Genes: gvh:HMPREF9231_0081

2. ATP:pantothenate 4'-phosphotransferase, EC 2.7.1.33, 2.7.1.34
   Pantetheine + ATP <-> Phosphopantetheine + ADP + H+  (cytosol)
   Genes: gvh:HMPREF9231_0649

3. Pantetheine-Phosphate Adenylyltransferase, EC 2.7.7.3
   Phosphopantetheine + ATP -> Dephospho-CoA + PPi  (cytosol)
   Genes: gvh:HMPREF9231_0402

4. Dephospho-Coa Kinase, EC 2.7.1.24
   ATP + Dephospho-CoA -> ADP + CoA + H+  (cytosol)
   Genes: gvh:HMPREF9231_0594 or gva:HMPREF0424_0605

5. ATP:pantothenate 4'-phosphotransferase, EC 2.7.1.33
   N-Pantothenoylcysteine + ATP <-> (R)-4'-Phosphopantothenoyl-L-cysteine + ADP + H+  (cytosol)
   Genes: gvh:HMPREF9231_0649

6. CoA:apo-[acyl-carrier-protein] pantetheinephosphotransferase, EC 2.7.8.-, 2.7.8.7
   apo-ACP + CoA <-> Adenosine 3-5-bisphosphate + ACP  (cytosol)
   Genes: gvh:HMPREF9231_0309

7. Acetolactate Synthase, EC 2.2.1.6
   2 Pyruvate + H+ -> ALCTT + CO2  (cytosol)
   Genes: gvh:HMPREF9231_0674

8. (R)-pantetheine amidohydrolase, EC 3.5.1.92
   H2O + Pantetheine <-> PAN + Cysteamine  (cytosol)

9. ATP:pantothenate 4'-phosphotransferase, EC 2.7.1.33
   PAN + ATP <-> 4-phosphopantothenate + ADP + H+  (cytosol)
   Genes: gvh:HMPREF9231_0649

Subsystem: Pantothenate and CoA biosynthesis